Path2Models BMID000000142633: Phenylalanine metabolism
Organism: Mannheimia haemolytica USDA-ARS-USMARC-185
5 reactions and 3 genes.
The model assigns no subsystems; reactions are grouped by the KEGG pathway of their KEGG reaction, so a group may be only a fragment of its pathway. Arrows are two-way because the pipeline did not curate directions.

- 2-oxoglutarate + L-phenylalanine <-> keto-phenylpyruvate + L-glutamate in the intracellular. L-Phenylalanine:2-oxoglutarate aminotransferase (EC 2.6.1.1, 2.6.1.24, 2.6.1.42, 2.6.1.5, 2.6.1.57, 2.6.1.58, 2.6.1.60, 2.6.1.7, 2.6.1.9), encoded by D648_11690 or D648_21610. KEGG R00694.
- H2O + NAD(+) + L-phenylalanine <-> H(+) + NADH(2-) + NH4(+) + keto-phenylpyruvate in the intracellular. L-phenylalanine:NAD+ oxidoreductase (deaminating) (EC 1.4.1.20, 1.4.1.9), encoded by D648_11690 or D648_21610. KEGG R00688.
- H(+) + NADH(2-) + acetyl-CoA(4-) <-> CoA + acetaldehyde + NAD(+) in the intracellular. acetaldehyde:NAD+ oxidoreductase (CoA-acetylating) (EC 1.2.1.10), encoded by D648_17620. KEGG R00228.
- H2O + dioxygen + L-phenylalanine <-> NH4(+) + keto-phenylpyruvate + hydrogen peroxide in the intracellular. L-Phenylalanine:oxygen oxidoreductase (deaminating) (EC 1.4.3.2), encoded by D648_11690 or D648_21610. KEGG R00689.
- pyruvate + L-phenylalanine <-> keto-phenylpyruvate + L-alanine zwitterion in the intracellular. L-phenylalanine:pyruvate aminotransferase (EC 2.6.1.58), encoded by D648_11690 or D648_21610. KEGG R00692.